One subsystem of Gut microbiome atlas model msp_0493, a genome-scale metabolic model of [Eubacterium] sp. CAG:603 & sp.  2789STDY5608818 (metagenomic species pangenome msp_0493): 4 reactions.
The model file names no subsystems; reactions are grouped by the subsystem or pathway that their identifiers have in BiGG, VMH, KEGG or MetaCyc, so a group may be only a fragment of its pathway.

- H2O + NAD + 3-Aminopropanal -> NADH + 2 H+ + beta-Alanine in the cytosol. beta-Aminopropion aldehyde:NAD+ oxidoreductase (EC 1.2.1.3), no gene assigned.
- 2-Oxoglutarate + beta-Alanine <-> L-Glutamate + 3-Oxopropanoate in the cytosol. 3-Aminopropanoate:2-oxoglutarate aminotransferase (EC 2.6.1.19, 2.6.1.55), no gene assigned.
- ATP + L-Lysine + beta-Alanine -> PPi + AMP + beta-Alanyl-L-lysine in the cytosol. L-Lysine:beta-alanine ligase (AMP-forming) (EC 6.3.2.11), no gene assigned.
- ATP + L-Arginine + beta-Alanine -> PPi + AMP + beta-Alanyl-L-arginine in the cytosol. L-Arginine:beta-alanine ligase (AMP-forming) (EC 6.3.2.11), no gene assigned.

Subsystem: beta-Alanine metabolism